A KEGG organism pathway
Organism: Sulfitobacter sp. CB2047 (Prokaryotes > Bacteria > Alphaproteobacteria > Sulfitobacter)
Genes are placed on KEGG's reference pathway by orthology. The organism may not use every step.
Only part of this genome's gene assignments is listed here.

Reactions:
* sn-Glycerol 3-phosphate => 1-Acyl-sn-glycerol 3-phosphate. sn-Glycerol 3-phosphate + Acyl-CoA <=> 1-Acyl-sn-glycerol 3-phosphate + CoA (R00851, EC 2.3.1.15). Catalysed by glycerol-3-phosphate O-acyltransferase: IV89_002869.
* 1-Acyl-sn-glycerol 3-phosphate => Phosphatidate. Phosphatidate + CoA <=> 1-Acyl-sn-glycerol 3-phosphate + Acyl-CoA (R02241, EC 2.3.1.51). Catalysed by 1-acyl-sn-glycerol-3-phosphate acyltransferase: IV89_002897.
* Glycerol => sn-Glycerol 3-phosphate. ATP + Glycerol <=> ADP + sn-Glycerol 3-phosphate (R00847, EC 2.7.1.30). Catalysed by glycerol kinase: glpK (IV89_002241).
* Acyl phosphate + sn-Glycerol 3-phosphate => 1-Acyl-sn-glycerol 3-phosphate. Acyl phosphate + sn-Glycerol 3-phosphate <=> 1-Acyl-sn-glycerol 3-phosphate + Orthophosphate (R12241, EC 2.3.1.275). Catalysed by acyl phosphate:glycerol-3-phosphate acyltransferase: plsY (IV89_000967).
* D-Glyceraldehyde <=> D-Glycerate. D-Glyceraldehyde + NAD+ + H2O <=> D-Glycerate + NADH + H+ (R01752, EC 1.2.1.3). Catalysed by aldehyde dehydrogenase (NAD+): IV89_003371.
* Acyl-[acyl-carrier protein] => Acyl phosphate. Acyl-[acyl-carrier protein] + Orthophosphate <=> Acyl phosphate + Acyl-carrier protein (R12240, EC 2.3.1.274). Catalysed by phosphate acyltransferase: plsX (IV89_001608).

This pathway is Glycerolipid metabolism - Sulfitobacter sp. CB2047.
KEGG pathway sulb00561
Class: Metabolism > Lipid metabolism
